# Nucleotide metabolism - Thermococcus camini
KEGG pathway tcq01232
Organism: Thermococcus camini (Prokaryotes > Archaea > Methanobacteriota > Thermococcus)
Projected from a reference pathway through KEGG orthologs, so not all of it need apply to this organism.
Class: Pathway map

Pyrimidine ribonucleotide biosynthesis, UMP => UDP/UTP,CDP/CTP (module M00052, complete in this genome)
1) UMP <=> UDP. ATP + UMP <=> ADP + UDP (R00158, EC 2.7.4.22). Catalysed by uridylate kinase: pyrH (TIRI35C_1814).
2) UDP <=> UTP. ATP + UDP <=> ADP + UTP (R00156, EC 2.7.4.6). Catalysed by nucleoside-diphosphate kinase: ndk (TIRI35C_1400).
3) UTP => CTP. ATP + UTP + Ammonia <=> ADP + Orthophosphate + CTP (R00571, EC 6.3.4.2). Catalysed by CTP synthase: pyrG (TIRI35C_0715). Alternatively: ATP + UTP + L-Glutamine + H2O <=> ADP + Orthophosphate + CTP + L-Glutamate (R00573, EC 6.3.4.2). Catalysed by CTP synthase: pyrG.
4) CTP <=> CDP. ATP + CDP <=> ADP + CTP (R00570, EC 2.7.4.6). Catalysed by nucleoside-diphosphate kinase: ndk.

Adenine ribonucleotide biosynthesis, IMP => ADP,ATP (module M00049, complete in this genome)
1) IMP => N6-(1,2-Dicarboxyethyl)-AMP. GTP + IMP + L-Aspartate <=> GDP + Orthophosphate + N6-(1,2-Dicarboxyethyl)-AMP (R01135, EC 6.3.4.4). Catalysed by adenylosuccinate synthase: purA (TIRI35C_1340).
2) N6-(1,2-Dicarboxyethyl)-AMP => AMP. N6-(1,2-Dicarboxyethyl)-AMP <=> Fumarate + AMP (R01083, EC 4.3.2.2). Catalysed by adenylosuccinate lyase: purB (TIRI35C_1364).
3) AMP <=> ADP. ATP + AMP <=> 2 ADP (R00127, EC 2.7.4.3). Catalysed by adenylate kinase: adkA (TIRI35C_0450), TIRI35C_0532, adk (TIRI35C_1198); adenylate kinase: TIRI35C_0939.
4) ADP <=> ATP. ATP + NDP <=> ADP + Nucleoside triphosphate (R00331, EC 2.7.4.6). Catalysed by nucleoside-diphosphate kinase: ndk.

Deoxyribonucleotide biosynthesis, ADP/GDP/CDP/UDP => dATP/dGTP/dCTP/dUTP (module M00053, partly present)
1) ADP => dADP. dADP + Thioredoxin disulfide + H2O <=> Thioredoxin + ADP (R02017, EC 1.17.4.1). Catalysed by ribonucleoside-diphosphate reductase alpha chain: TIRI35C_0148.
2) dADP <=> dATP. ATP + dADP <=> ADP + dATP (R01137, EC 2.7.4.6). Catalysed by nucleoside-diphosphate kinase: ndk.
3) New starting compound: GDP => dGDP. dGDP + Thioredoxin disulfide + H2O <=> GDP + Thioredoxin (R02019, EC 1.17.4.1). Catalysed by ribonucleoside-diphosphate reductase alpha chain: TIRI35C_0148.
4) dGDP <=> dGTP. ATP + dGDP <=> ADP + dGTP (R01857, EC 2.7.4.6). Catalysed by nucleoside-diphosphate kinase: ndk.
5) New starting compound: CDP => dCDP. dCDP + Thioredoxin disulfide + H2O <=> Thioredoxin + CDP (R02024, EC 1.17.4.1). Catalysed by ribonucleoside-diphosphate reductase alpha chain: TIRI35C_0148.
6) dCDP <=> dCTP. ATP + dCDP <=> ADP + dCTP (R02326, EC 2.7.4.6). Catalysed by nucleoside-diphosphate kinase: ndk.
7) New starting compound: UDP <=> dUDP. dUDP + Thioredoxin disulfide + H2O <=> Thioredoxin + UDP (R02018, EC 1.17.4.1). Catalysed by ribonucleoside-diphosphate reductase alpha chain: TIRI35C_0148.
8) dUDP <=> dUTP. ATP + dUDP <=> ADP + dUTP (R02331, EC 2.7.4.6). Catalysed by nucleoside-diphosphate kinase: ndk.

Pyrimidine deoxyribonucleotide biosynthesis, UDP => dTTP (module M00938, partly present)
1) UDP <=> dUDP. Reaction R02018 (TIRI35C_0148), as in step 7 of module M00053.
2) dUDP <=> dUTP. Reaction R02331 (ndk), as in step 8 of module M00053.
3) dUTP => dUMP. Reaction R02100. No gene is listed for this step.
4) dUMP => dTMP. 5,10-Methylenetetrahydrofolate + dUMP + NADPH + H+ <=> Tetrahydrofolate + dTMP + NADP+ (R06613, EC 2.1.1.148). Catalysed by thymidylate synthase (FAD): thyX (TIRI35C_0808).
5) dTMP => dTDP. ATP + dTMP <=> ADP + dTDP (R02094, EC 2.7.4.9). Catalysed by dTMP kinase: tmk (TIRI35C_0647).
6) dTDP <=> dTTP. ATP + dTDP <=> ADP + dTTP (R02093, EC 2.7.4.6). Catalysed by nucleoside-diphosphate kinase: ndk.

Guanine ribonucleotide biosynthesis, IMP => GDP,GTP (module M00050, partly present)
1) IMP => Xanthosine 5'-phosphate. IMP + NAD+ + H2O <=> Xanthosine 5'-phosphate + NADH + H+ (R01130, EC 1.1.1.205). Catalysed by IMP dehydrogenase: guaB (TIRI35C_0215).
2) Xanthosine 5'-phosphate => GMP. Reaction R01230 or R01231. No gene is listed for this step.
3) GMP <=> GDP. Reaction R00332. No gene is listed for this step.
4) GDP <=> GTP. ATP + GDP <=> ADP + GTP (R00330, EC 2.7.4.6). Catalysed by nucleoside-diphosphate kinase: ndk.

Further reactions
  IMP => Inosine. IMP + H2O <=> Inosine + Orthophosphate (R01126, EC 3.1.3.5). Catalysed by 5'/3'-nucleotidase: surE (TIRI35C_0973).
  AMP => Adenosine. AMP + H2O <=> Adenosine + Orthophosphate (R00183, EC 3.1.3.5). Catalysed by 5'/3'-nucleotidase: surE.
  GMP => Guanosine. GMP + H2O <=> Guanosine + Orthophosphate (R01227, EC 3.1.3.5). Catalysed by 5'/3'-nucleotidase: surE.
  Guanosine <=> Guanine. Guanosine + Orthophosphate <=> Guanine + alpha-D-Ribose 1-phosphate (R02147, EC 2.4.2.15). Catalysed by guanosine phosphorylase: TIRI35C_0489.
  AMP => Adenine. AMP + Orthophosphate <=> Adenine + D-Ribose 1,5-bisphosphate (R10836, EC 2.4.2.57). Catalysed by AMP phosphorylase: TIRI35C_1520.
  dGMP => Deoxyguanosine. dGMP + H2O <=> Deoxyguanosine + Orthophosphate (R01968, EC 3.1.3.5). Catalysed by 5'/3'-nucleotidase: surE.
  Uracil => UMP. UMP + Diphosphate <=> Uracil + 5-Phospho-alpha-D-ribose 1-diphosphate (R00966, EC 2.4.2.9). Catalysed by uracil phosphoribosyltransferase: upp (TIRI35C_0539).
  UMP => Uridine. UMP + H2O <=> Uridine + Orthophosphate (R00963, EC 3.1.3.5). Catalysed by 5'/3'-nucleotidase: surE.
  UMP => Uracil. UMP + Orthophosphate <=> Uracil + D-Ribose 1,5-bisphosphate (R10838, EC 2.4.2.57). Catalysed by AMP phosphorylase: TIRI35C_1520.
  Uridine <=> Uracil. Uridine + Orthophosphate <=> Uracil + alpha-D-Ribose 1-phosphate (R01876, EC 2.4.2.3). Catalysed by uridine phosphorylase: udp (TIRI35C_0491).
  CMP => Cytidine. CMP + H2O <=> Cytidine + Orthophosphate (R00511, EC 3.1.3.5). Catalysed by 5'/3'-nucleotidase: surE.
  Cytidine => CMP. ATP + Cytidine <=> ADP + CMP (R00513, EC 2.7.1.213). Catalysed by cytidine kinase: TIRI35C_2199.
  CMP <=> CDP. ATP + CMP <=> ADP + CDP (R00512, EC 2.7.4.25). Catalysed by CMP/dCMP kinase: cmk (TIRI35C_0453).
  CMP => Cytosine. CMP + Orthophosphate <=> Cytosine + D-Ribose 1,5-bisphosphate (R10837, EC 2.4.2.57). Catalysed by AMP phosphorylase: TIRI35C_1520.
  dCMP => dUMP. dCMP + H2O <=> dUMP + Ammonia (R01663, EC 3.5.4.12). Catalysed by dCMP deaminase: TIRI35C_1843.
  dUMP => dUDP. ATP + dUMP <=> ADP + dUDP (R02098, EC 2.7.4.9). Catalysed by dTMP kinase: tmk.
  dUMP => Deoxyuridine. dUMP + H2O <=> Deoxyuridine + Orthophosphate (R02102, EC 3.1.3.5). Catalysed by 5'/3'-nucleotidase: surE.
  Deoxyuridine => dUMP. ATP + Deoxyuridine <=> ADP + dUMP (R02099, EC 2.7.1.21). Catalysed by thymidine kinase: tdk (TIRI35C_1663).
  dCMP => Deoxycytidine. dCMP + H2O <=> Deoxycytidine + Orthophosphate (R01664, EC 3.1.3.5). Catalysed by 5'/3'-nucleotidase: surE.
  dCMP <=> dCDP. ATP + dCMP <=> ADP + dCDP (R01665, EC 2.7.4.25). Catalysed by CMP/dCMP kinase: cmk.
  dCTP => dUTP. dCTP + H2O <=> dUTP + Ammonia (R02325, EC 3.5.4.13). Catalysed by dCTP deaminase: dcd (TIRI35C_0658).
  dTMP => Thymidine. dTMP + H2O <=> Thymidine + Orthophosphate (R01569, EC 3.1.3.5). Catalysed by 5'/3'-nucleotidase: surE.
  Thymidine => dTMP. ATP + Thymidine <=> ADP + dTMP (R01567, EC 2.7.1.21). Catalysed by thymidine kinase: tdk.
  dTTP => dTMP. dTTP + H2O <=> dTMP + Diphosphate (R11323, EC 3.6.1.-). Catalysed by nucleoside triphosphate pyrophosphatase: TIRI35C_1541.
  Xanthosine 5'-phosphate => Xanthosine. Xanthosine 5'-phosphate + H2O <=> Xanthosine + Orthophosphate (R02719, EC 3.1.3.5). Catalysed by 5'/3'-nucleotidase: surE.
  ATP => ADP. ATP + H2O <=> ADP + Orthophosphate (R00086, EC 3.6.1.15). Catalysed by nucleoside-triphosphatase: TIRI35C_1368.
  ATP => dATP. ATP + Formate <=> dATP + CO2 + H2O (R11634, EC 1.1.98.6). Catalysed by ribonucleoside-triphosphate reductase (formate): TIRI35C_0200.
  GTP => dGTP. GTP + Formate <=> dGTP + CO2 + H2O (R11633, EC 1.1.98.6). Catalysed by ribonucleoside-triphosphate reductase (formate): TIRI35C_0200.
  UTP => UMP. UTP + H2O <=> UMP + Diphosphate (R00662, EC 3.6.1.-). Catalysed by nucleoside triphosphate pyrophosphatase: TIRI35C_1541.
  UTP => dUTP. UTP + Formate <=> dUTP + CO2 + H2O (R11635, EC 1.1.98.6). Catalysed by ribonucleoside-triphosphate reductase (formate): TIRI35C_0200.
  CTP => CMP. CTP + H2O <=> CMP + Diphosphate (R00515, EC 3.6.1.-). Catalysed by nucleoside triphosphate pyrophosphatase: TIRI35C_1541.
  CTP => dCTP. CTP + Formate <=> dCTP + CO2 + H2O (R11636, EC 1.1.98.6). Catalysed by ribonucleoside-triphosphate reductase (formate): TIRI35C_0200.
  XTP => Xanthosine 5'-phosphate. XTP + H2O <=> Xanthosine 5'-phosphate + Diphosphate (R02720, EC 3.6.1.66). Catalysed by XTP/dITP diphosphohydrolase: TIRI35C_2123.
  dIDP <=> dITP. ATP + dIDP <=> ADP + dITP (R03530, EC 2.7.4.6). Catalysed by nucleoside-diphosphate kinase: ndk.
  dITP => 2'-Deoxyinosine 5'-phosphate. dITP + H2O <=> 2'-Deoxyinosine 5'-phosphate + Diphosphate (R03531, EC 3.6.1.66). Catalysed by XTP/dITP diphosphohydrolase: TIRI35C_2123.
  2'-Deoxyinosine 5'-phosphate => Deoxyinosine. 2'-Deoxyinosine 5'-phosphate + H2O <=> Deoxyinosine + Orthophosphate (R12958, EC 3.1.3.5). Catalysed by 5'/3'-nucleotidase: surE.
  IDP <=> ITP. ATP + IDP <=> ADP + ITP (R00722, EC 2.7.4.6). Catalysed by nucleoside-diphosphate kinase: ndk.
  dAMP <=> dADP. ATP + dAMP <=> ADP + dADP (R01547, EC 2.7.4.3). Catalysed by adenylate kinase: adkA, TIRI35C_0532, adk; adenylate kinase: TIRI35C_0939.
  dAMP => Deoxyadenosine. dAMP + H2O <=> Deoxyadenosine + Orthophosphate (R02088, EC 3.1.3.5). Catalysed by 5'/3'-nucleotidase: surE.

Modules complete in this genome
  Adenine ribonucleotide biosynthesis, IMP => ADP,ATP (M00049)
  Pyrimidine ribonucleotide biosynthesis, UMP => UDP/UTP,CDP/CTP (M00052)
